One subsystem of OPyruModel (HelgeMonsson/MasterThesis), a genome-scale metabolic model of Escherichia coli str. K-12 substr. MG1655: 24 reactions and 24 genes.
The model file names no subsystems; reactions are grouped by the subsystem or pathway that their identifiers have in BiGG, VMH, KEGG or MetaCyc, so a group may be only a fragment of its pathway.

- D-Erythrose 4-phosphate + H2O + Phosphoenolpyruvate → 2-Dehydro-3-deoxy-D-arabino-heptonate 7-phosphate + Phosphate in the cytosol. 3-deoxy-D-arabino-heptulosonate 7-phosphate synthetase (EC 2.5.1.54), encoded by aroF or aroG or aroH.
- 2-Dehydro-3-deoxy-D-arabino-heptonate 7-phosphate → 3-Dehydroquinate + Phosphate in the cytosol. 3-dehydroquinate synthase (EC 4.2.3.4), encoded by aroB.
- 3-Dehydroquinate → 3-Dehydroshikimate + H2O in the cytosol. 3-dehydroquinate dehydratase, irreversible (EC 4.2.1.10), encoded by aroD.
- 3-Dehydroshikimate + H+ + NADPH ⇌ NADP+ + Shikimate in the cytosol. Shikimate dehydrogenase (EC 1.1.1.25, 1.1.1.282), encoded by aroE or ydiB.
- ATP + Shikimate → ADP + H+ + Shikimate 5-phosphate in the cytosol. Shikimate kinase (EC 2.7.1.71), encoded by aroK or aroL.
- Phosphoenolpyruvate + Shikimate 5-phosphate ⇌ 5-O-(1-Carboxyvinyl)-3-phosphoshikimate + Phosphate in the cytosol. 3-phosphoshikimate 1-carboxyvinyltransferase (EC 2.5.1.19), encoded by aroA.
- 5-O-(1-Carboxyvinyl)-3-phosphoshikimate → Chorismate + Phosphate in the cytosol. Chorismate synthase (EC 4.2.3.5), encoded by aroC.
- Chorismate + L-Glutamine → Anthranilate + L-Glutamate + H+ + Pyruvate in the cytosol. Anthranilate synthase (EC 4.1.3.27), encoded by trpD and trpE.
- Acetyl-CoA + Anthranilate → N-Acetylanthranilate + CoA in the cytosol. Acetyl-CoA:anthranilate acetyltransferase, encoded by nhoA.
- Anthranilate + 5-Phospho-alpha-D-ribose 1-diphosphate → Diphosphate + N-(5-Phospho-D-ribosyl)anthranilate in the cytosol. Anthranilate phosphoribosyltransferase (EC 2.4.2.18), encoded by trpD.
- N-(5-Phospho-D-ribosyl)anthranilate → 1-(2-Carboxyphenylamino)-1-deoxy-D-ribulose 5-phosphate in the cytosol. Phosphoribosylanthranilate isomerase (irreversible) (EC 5.3.1.24), encoded by trpC.
- 1-(2-Carboxyphenylamino)-1-deoxy-D-ribulose 5-phosphate + H+ → C'-(3-Indolyl)-glycerol 3-phosphate + CO2 + H2O in the cytosol. Indole-3-glycerol-phosphate synthase (EC 4.1.1.48), encoded by trpC.
- C'-(3-Indolyl)-glycerol 3-phosphate + L-Serine → Glyceraldehyde 3-phosphate + H2O + L-Tryptophan in the cytosol. Tryptophan synthase (indoleglycerol phosphate) (EC 4.2.1.20), encoded by trpA and trpB.
- H2O + L-Tryptophan ⇌ Indole + Ammonium + Pyruvate in the cytosol. Tryptophanase (L-tryptophan) (EC 4.1.99.1), encoded by tnaA.
- Indole + L-Serine → H2O + L-Tryptophan in the cytosol. Tryptophan synthase (indole) (EC 4.2.1.122, 4.2.1.20), encoded by trpA and trpB.
- C'-(3-Indolyl)-glycerol 3-phosphate → Glyceraldehyde 3-phosphate + Indole in the cytosol. Tryptophan synthase (indoleglycerol phosphate) (EC 4.1.2.8, 4.2.1.20), encoded by trpA and trpB.
- 2-Oxoglutarate + L-Phenylalanine ⇌ L-Glutamate + Phenylpyruvate in the cytosol. Phenylalanine transaminase (EC 2.6.1.1, 2.6.1.5, 2.6.1.57), encoded by tyrB or aspC or ilvE.
- 2-Oxoglutarate + L-Tyrosine ⇌ 3-(4-Hydroxyphenyl)pyruvate + L-Glutamate in the cytosol. Tyrosine transaminase (EC 2.6.1.1, 2.6.1.5, 2.6.1.57), encoded by tyrB or aspC or ilvE.
- Chorismate → Prephenate in the cytosol. Chorismate mutase (EC 5.4.99.5), encoded by pheA or tyrA.
- NAD+ + Prephenate → 3-(4-Hydroxyphenyl)pyruvate + CO2 + NADH in the cytosol. Prephenate dehydrogenase (EC 1.3.1.12), encoded by tyrA.
- H+ + Prephenate → CO2 + H2O + Phenylpyruvate in the cytosol. Prephenate dehydratase (EC 4.2.1.51, 4.2.1.91), encoded by pheA.
- NAD+ + Quinate → 3-Dehydroquinate + 2 H+ + NADH in the cytosol. Quinate dehydrogenase (EC 1.1.1.24, 1.1.1.282), encoded by ydiB.
- NADP+ + Quinate → 3-Dehydroquinate + 2 H+ + NADPH in the cytosol. Quinate dehydrogenase (NADP), encoded by ydiB.
- H2O + Phosphotyrosine → Phosphate + L-Tyrosine in the periplasm. Phospho-L-tyrosine phosphatase (periplasmic), encoded by aphA.

Subsystem: Tyrosine, Tryptophan, and Phenylalanine Metabolism